Biosynthesis of cofactors - Acidithiobacillus ferrooxidans ATCC 53993
KEGG pathway afe01240
Organism: Acidithiobacillus ferrooxidans ATCC 53993 (Prokaryotes > Bacteria > other Pseudomonadota > Acidithiobacillus)
Derived from the reference map by orthology, which does not show that the pathway is active here.
Class: Pathway map

[Pimeloyl-ACP biosynthesis, BioC-BioH pathway, malonyl-ACP => pimeloyl-ACP (module M00572, complete in this genome)]
(1) Malonyl-[acyl-carrier protein] => Malonyl-[acp] methyl ester. S-Adenosyl-L-methionine + Malonyl-[acyl-carrier protein] <=> S-Adenosyl-L-homocysteine + Malonyl-[acp] methyl ester (R09543, EC 2.1.1.197). Catalysed by malonyl-CoA O-methyltransferase: Lferr_0421.
(2) Malonyl-[acp] methyl ester => 3-Ketoglutaryl-[acp] methyl ester. Malonyl-[acp] methyl ester + Malonyl-[acyl-carrier protein] <=> 3-Ketoglutaryl-[acp] methyl ester + CO2 + Acyl-carrier protein (R10115, EC 2.3.1.179, 2.3.1.41). Catalysed by 3-oxoacyl-[acyl-carrier-protein] synthase I: Lferr_0939; 3-oxoacyl-[acyl-carrier-protein] synthase II: Lferr_1585.
(3) 3-Ketoglutaryl-[acp] methyl ester => 3-Hydroxyglutaryl-[acp] methyl ester. 3-Ketoglutaryl-[acp] methyl ester + NADPH + H+ <=> 3-Hydroxyglutaryl-[acp] methyl ester + NADP+ (R10116, EC 1.1.1.100). Catalysed by 3-oxoacyl-[acyl-carrier protein] reductase: Lferr_0936, Lferr_1583.
(4) 3-Hydroxyglutaryl-[acp] methyl ester => Enoylglutaryl-[acp] methyl ester. 3-Hydroxyglutaryl-[acp] methyl ester <=> Enoylglutaryl-[acp] methyl ester + H2O (R10117, EC 4.2.1.59). Catalysed by 3-hydroxyacyl-[acyl-carrier-protein] dehydratase: Lferr_1171.
(5) Enoylglutaryl-[acp] methyl ester => Glutaryl-[acp] methyl ester. Enoylglutaryl-[acp] methyl ester + NADPH + H+ <=> Glutaryl-[acp] methyl ester + NADP+ (R10118, EC 1.3.1.10). Catalysed by enoyl-[acyl-carrier protein] reductase I: Lferr_0582.
(6) Glutaryl-[acp] methyl ester => 3-Ketopimeloyl-[acp] methyl ester. Glutaryl-[acp] methyl ester + Malonyl-[acyl-carrier protein] <=> 3-Ketopimeloyl-[acp] methyl ester + CO2 + Acyl-carrier protein (R10119, EC 2.3.1.179, 2.3.1.41). Catalysed by 3-oxoacyl-[acyl-carrier-protein] synthase I: Lferr_0939; 3-oxoacyl-[acyl-carrier-protein] synthase II: Lferr_1585.
(7) 3-Ketopimeloyl-[acp] methyl ester => 3-Hydroxypimeloyl-[acp] methyl ester. 3-Ketopimeloyl-[acp] methyl ester + NADPH + H+ <=> 3-Hydroxypimeloyl-[acp] methyl ester + NADP+ (R10120, EC 1.1.1.100). Catalysed by 3-oxoacyl-[acyl-carrier protein] reductase: Lferr_0936, Lferr_1583.
(8) 3-Hydroxypimeloyl-[acp] methyl ester => Enoylpimeloyl-[acp] methyl ester. 3-Hydroxypimeloyl-[acp] methyl ester <=> Enoylpimeloyl-[acp] methyl ester + H2O (R10121, EC 4.2.1.59). Catalysed by 3-hydroxyacyl-[acyl-carrier-protein] dehydratase: Lferr_1171.
(9) Enoylpimeloyl-[acp] methyl ester => Pimeloyl-[acyl-carrier protein] methyl ester. Enoylpimeloyl-[acp] methyl ester + NADPH + H+ <=> Pimeloyl-[acyl-carrier protein] methyl ester + NADP+ (R10122, EC 1.3.1.10). Catalysed by enoyl-[acyl-carrier protein] reductase I: Lferr_0582.
(10) Pimeloyl-[acyl-carrier protein] methyl ester => Pimeloyl-[acyl-carrier protein]. Pimeloyl-[acyl-carrier protein] methyl ester + H2O <=> Pimeloyl-[acyl-carrier protein] + Methanol (R09725, EC 3.1.1.85). Catalysed by pimeloyl-[acyl-carrier protein] methyl ester esterase: Lferr_0420.

[Ubiquinone biosynthesis, prokaryotes, chorismate (+ polyprenyl-PP) => ubiquinol (module M00117, complete in this genome)]
(1) Chorismate <=> 4-Hydroxybenzoate. 4-Hydroxybenzoate + Pyruvate <=> Chorismate (R01302, EC 4.1.3.40). Catalysed by chorismate lyase: Lferr_0745; chorismate lyase / 3-hydroxybenzoate synthase: Lferr_0932.
(2) 4-Hydroxybenzoate + all-trans-Polyprenyl diphosphate => 4-Hydroxy-3-polyprenylbenzoate. all-trans-Polyprenyl diphosphate + 4-Hydroxybenzoate <=> 4-Hydroxy-3-polyprenylbenzoate + Diphosphate (R05000, EC 2.5.1.39). Catalysed by 4-hydroxybenzoate polyprenyltransferase: Lferr_0744.
(3) 4-Hydroxy-3-polyprenylbenzoate => 2-Polyprenylphenol. 2-Polyprenylphenol + CO2 <=> 4-Hydroxy-3-polyprenylbenzoate (R04985, EC 4.1.1.98). Catalysed by 4-hydroxy-3-polyprenylbenzoate decarboxylase: Lferr_2013; flavin prenyltransferase: Lferr_0796.
(4) 2-Polyprenylphenol => 2-Polyprenyl-6-hydroxyphenol. 2-Polyprenylphenol + NADPH + H+ + Oxygen <=> 2-Polyprenyl-6-hydroxyphenol + NADP+ + H2O (R08768, EC 1.14.13.240). Catalysed by 2-polyprenylphenol 6-hydroxylase: Lferr_2019.
(5) 2-Polyprenyl-6-hydroxyphenol => 2-Polyprenyl-6-methoxyphenol. 2-Polyprenyl-6-hydroxyphenol + S-Adenosyl-L-methionine <=> 2-Polyprenyl-6-methoxyphenol + S-Adenosyl-L-homocysteine (R08769, EC 2.1.1.222). Catalysed by 2-polyprenyl-6-hydroxyphenyl methylase / 3-demethylubiquinone-9 3-methyltransferase: Lferr_1501.
(6) 2-Polyprenyl-6-methoxyphenol => 2-Methoxy-6-all-trans-polyprenyl-1,4-benzoquinol. 2-Polyprenyl-6-methoxyphenol + Oxygen <=> 2-Methoxy-6-all-trans-polyprenyl-1,4-benzoquinol + H2O (R12658, EC 1.14.13.-). Catalysed by 2-octaprenyl-6-methoxyphenol hydroxylase: Lferr_2018.
(7) 2-Methoxy-6-all-trans-polyprenyl-1,4-benzoquinol => 5-Methoxy-2-methyl-3-(all-trans-polyprenyl)benzene-1,4-diol. S-Adenosyl-L-methionine + 2-Methoxy-6-all-trans-polyprenyl-1,4-benzoquinol <=> S-Adenosyl-L-homocysteine + 5-Methoxy-2-methyl-3-(all-trans-polyprenyl)benzene-1,4-diol (R09737, EC 2.1.1.201). Catalysed by demethylmenaquinone methyltransferase / 2-methoxy-6-polyprenyl-1,4-benzoquinol methylase: Lferr_0466.
(8) 5-Methoxy-2-methyl-3-(all-trans-polyprenyl)benzene-1,4-diol => 3-Demethylubiquinol. 5-Methoxy-2-methyl-3-(all-trans-polyprenyl)benzene-1,4-diol + Reduced acceptor + Oxygen <=> 3-Demethylubiquinol + Acceptor + H2O (R12067, EC 1.14.99.60). Catalysed by 3-demethoxyubiquinol 3-hydroxylase: Lferr_2840.
(9) 3-Demethylubiquinol => Ubiquinol. S-Adenosyl-L-methionine + 3-Demethylubiquinol <=> S-Adenosyl-L-homocysteine + Ubiquinol (R12657, EC 2.1.1.64). Catalysed by 2-polyprenyl-6-hydroxyphenyl methylase / 3-demethylubiquinone-9 3-methyltransferase: Lferr_1501.

[Ubiquinone biosynthesis, O2-independent, prokaryotes, chorismate (+ polyprenyl-PP) => ubiquinol (module M00989, complete in this genome)]
(1) Chorismate <=> 4-Hydroxybenzoate. Reaction R01302 (Lferr_0745, Lferr_0932), as in step 1 of module M00117.
(2) 4-Hydroxybenzoate + all-trans-Polyprenyl diphosphate => 4-Hydroxy-3-polyprenylbenzoate. Reaction R05000 (Lferr_0744), as in step 2 of module M00117.
(3) 4-Hydroxy-3-polyprenylbenzoate => 2-Polyprenylphenol. Reaction R04985 (Lferr_2013, Lferr_0796), as in step 3 of module M00117.
(4) 2-Polyprenylphenol => 2-Polyprenyl-6-hydroxyphenol. 2-Polyprenylphenol + Prephenate + Acceptor <=> 2-Polyprenyl-6-hydroxyphenol + Phenylpyruvate + CO2 + Reduced acceptor (R13439, EC 1.97.1.15). Catalysed by 2-(all-trans-polyprenyl)phenol 6-hydroxylase (prephenate) UbiU: Lferr_2345; 2-(all-trans-polyprenyl)phenol 6-hydroxylase (prephenate) UbiV: Lferr_2344.
(5) 2-Polyprenyl-6-hydroxyphenol => 2-Polyprenyl-6-methoxyphenol. Reaction R08769 (Lferr_1501), as in step 5 of module M00117.
(6) 2-Polyprenyl-6-methoxyphenol => 2-Methoxy-6-all-trans-polyprenyl-1,4-benzoquinol. 2-Polyprenyl-6-methoxyphenol + Prephenate + Acceptor <=> 2-Methoxy-6-all-trans-polyprenyl-1,4-benzoquinol + Phenylpyruvate + CO2 + Reduced acceptor (R13440, EC 1.97.1.15). Catalysed by 2-(all-trans-polyprenyl)phenol 6-hydroxylase (prephenate) UbiU: Lferr_2345; 2-(all-trans-polyprenyl)phenol 6-hydroxylase (prephenate) UbiV: Lferr_2344.
(7) 2-Methoxy-6-all-trans-polyprenyl-1,4-benzoquinol => 5-Methoxy-2-methyl-3-(all-trans-polyprenyl)benzene-1,4-diol. Reaction R09737 (Lferr_0466), as in step 7 of module M00117.
(8) 5-Methoxy-2-methyl-3-(all-trans-polyprenyl)benzene-1,4-diol => 3-Demethylubiquinol. 5-Methoxy-2-methyl-3-(all-trans-polyprenyl)benzene-1,4-diol + Prephenate + Acceptor <=> 3-Demethylubiquinol + Phenylpyruvate + CO2 + Reduced acceptor (R13441, EC 1.97.1.15). Catalysed by 2-(all-trans-polyprenyl)phenol 6-hydroxylase (prephenate) UbiU: Lferr_2345; 2-(all-trans-polyprenyl)phenol 6-hydroxylase (prephenate) UbiV: Lferr_2344.
(9) 3-Demethylubiquinol => Ubiquinol. Reaction R12657 (Lferr_1501), as in step 9 of module M00117.

[Pyrimidine ribonucleotide biosynthesis, UMP => UDP/UTP,CDP/CTP (module M00052, complete in this genome)]
(1) UMP <=> UDP. ATP + UMP <=> ADP + UDP (R00158, EC 2.7.4.22). Catalysed by uridylate kinase: Lferr_1162.
(2) UDP <=> UTP. ATP + UDP <=> ADP + UTP (R00156, EC 2.7.4.6). Catalysed by nucleoside-diphosphate kinase: Lferr_1601.
(3) UTP => CTP. ATP + UTP + Ammonia <=> ADP + Orthophosphate + CTP (R00571, EC 6.3.4.2). Catalysed by CTP synthase: Lferr_0973. Alternatively: ATP + UTP + L-Glutamine + H2O <=> ADP + Orthophosphate + CTP + L-Glutamate (R00573, EC 6.3.4.2). Catalysed by CTP synthase: Lferr_0973.
(4) CTP <=> CDP. ATP + CDP <=> ADP + CTP (R00570, EC 2.7.4.6). Catalysed by nucleoside-diphosphate kinase: Lferr_1601.

[NAD biosynthesis, aspartate => quinolinate => NAD (module M00115, complete in this genome)]
(1) L-Aspartate => Iminoaspartate. L-Aspartate + Oxygen <=> Iminoaspartate + Hydrogen peroxide (R00481, EC 1.4.3.16). Catalysed by L-aspartate oxidase: Lferr_1114.
(2) Iminoaspartate => Quinolinate. Quinolinate + 2 H2O + Orthophosphate <=> Iminoaspartate + Glycerone phosphate (R04292, EC 2.5.1.72). Catalysed by quinolinate synthase: Lferr_0058.
(3) Quinolinate => Nicotinate D-ribonucleotide. Nicotinate D-ribonucleotide + Diphosphate + CO2 <=> Quinolinate + 5-Phospho-alpha-D-ribose 1-diphosphate (R03348, EC 2.4.2.19). Catalysed by nicotinate-nucleotide pyrophosphorylase (carboxylating): Lferr_1862.
(4) Nicotinate D-ribonucleotide => Deamino-NAD+. ATP + Nicotinate D-ribonucleotide <=> Diphosphate + Deamino-NAD+ (R03005, EC 2.7.7.18). Catalysed by nicotinate-nucleotide adenylyltransferase: Lferr_2561.
(5) Deamino-NAD+ => NAD+. ATP + Deamino-NAD+ + L-Glutamine + H2O <=> AMP + Diphosphate + NAD+ + L-Glutamate (R00257, EC 6.3.5.1). Catalysed by NAD+ synthase (glutamine-hydrolysing): Lferr_0590.

[Coenzyme A biosynthesis, pantothenate => CoA (module M00120, complete in this genome)]
(1) Pantothenate => D-4'-Phosphopantothenate. ATP + Pantothenate <=> ADP + D-4'-Phosphopantothenate (R03018, EC 2.7.1.33). Catalysed by type III pantothenate kinase: Lferr_0613.
(2) D-4'-Phosphopantothenate => (R)-4'-Phosphopantothenoyl-L-cysteine. CTP + D-4'-Phosphopantothenate + L-Cysteine <=> CMP + Diphosphate + (R)-4'-Phosphopantothenoyl-L-cysteine (R04231, EC 6.3.2.5). Catalysed by phosphopantothenoylcysteine decarboxylase / phosphopantothenate---cysteine ligase: Lferr_0527.
(3) (R)-4'-Phosphopantothenoyl-L-cysteine => Pantetheine 4'-phosphate. (R)-4'-Phosphopantothenoyl-L-cysteine <=> Pantetheine 4'-phosphate + CO2 (R03269, EC 4.1.1.36). Catalysed by phosphopantothenoylcysteine decarboxylase / phosphopantothenate---cysteine ligase: Lferr_0527.
(4) Pantetheine 4'-phosphate => Dephospho-CoA. ATP + Pantetheine 4'-phosphate <=> Diphosphate + Dephospho-CoA (R03035, EC 2.7.7.3). Catalysed by pantetheine-phosphate adenylyltransferase: Lferr_2375.
(5) Dephospho-CoA => CoA. ATP + Dephospho-CoA <=> ADP + CoA (R00130, EC 2.7.1.24). Catalysed by dephospho-CoA kinase: Lferr_0366.

[Biotin biosynthesis, pimeloyl-ACP/CoA => biotin (module M00123, complete in this genome)]
(1) Pimeloyl-[acyl-carrier protein] => 8-Amino-7-oxononanoate. Pimeloyl-[acyl-carrier protein] + L-Alanine <=> 8-Amino-7-oxononanoate + Acyl-carrier protein + CO2 (R10124, EC 2.3.1.47). Catalysed by 8-amino-7-oxononanoate synthase: Lferr_0419.
(2) New starting compound: Pimeloyl-CoA => 8-Amino-7-oxononanoate. Pimeloyl-CoA + L-Alanine <=> 8-Amino-7-oxononanoate + CoA + CO2 (R03210, EC 2.3.1.47). Catalysed by 8-amino-7-oxononanoate synthase: Lferr_0419.
(3) 8-Amino-7-oxononanoate => 7,8-Diaminononanoate. S-Adenosyl-L-methionine + 8-Amino-7-oxononanoate <=> S-Adenosyl-4-methylthio-2-oxobutanoate + 7,8-Diaminononanoate (R03231, EC 2.6.1.62). Catalysed by adenosylmethionine---8-amino-7-oxononanoate aminotransferase: Lferr_1596.
(4) 7,8-Diaminononanoate => Dethiobiotin. ATP + 7,8-Diaminononanoate + CO2 <=> ADP + Orthophosphate + Dethiobiotin (R03182, EC 6.3.3.3). Catalysed by dethiobiotin synthetase: Lferr_0422, Lferr_1373.
(5) Dethiobiotin => Biotin. Dethiobiotin + Sulfur donor + 2 S-Adenosyl-L-methionine + 2 e- + 2 H+ <=> Biotin + 2 L-Methionine + 2 5'-Deoxyadenosine (R01078, EC 2.8.1.6). Catalysed by biotin synthase: Lferr_0436.

[Molybdenum cofactor biosynthesis, GTP => molybdenum cofactor (module M00880, complete in this genome)]
(1) GTP => (8S)-3',8-Cyclo-7,8-dihydroguanosine 5'-triphosphate. GTP + S-Adenosyl-L-methionine + Reduced acceptor <=> (8S)-3',8-Cyclo-7,8-dihydroguanosine 5'-triphosphate + 5'-Deoxyadenosine + L-Methionine + Acceptor (R09394, EC 4.1.99.22). Catalysed by GTP 3',8-cyclase: Lferr_2189.
(2) (8S)-3',8-Cyclo-7,8-dihydroguanosine 5'-triphosphate => Precursor Z. (8S)-3',8-Cyclo-7,8-dihydroguanosine 5'-triphosphate + H2O <=> Precursor Z + Diphosphate (R11372, EC 4.6.1.17). Catalysed by cyclic pyranopterin monophosphate synthase: Lferr_2191.
(3) Precursor Z => Molybdopterin. Precursor Z + 2 Thiocarboxy-[sulfur-carrier protein] <=> Molybdopterin + 2 Sulfur-carrier protein (R09395, EC 2.8.1.12). Catalysed by molybdopterin synthase catalytic subunit: Lferr_1090.
(4) Molybdopterin => Adenylated molybdopterin. ATP + Molybdopterin <=> Diphosphate + Adenylated molybdopterin (R09726, EC 2.7.7.75). Catalysed by molybdopterin adenylyltransferase: Lferr_2821.
(5) Adenylated molybdopterin => Molybdoenzyme molybdenum cofactor. Adenylated molybdopterin + Molybdate <=> Molybdoenzyme molybdenum cofactor + AMP + H2O (R09735, EC 2.10.1.1). Catalysed by molybdopterin molybdotransferase: Lferr_1735.

[Adenine ribonucleotide biosynthesis, IMP => ADP,ATP (module M00049, complete in this genome)]
(1) IMP => N6-(1,2-Dicarboxyethyl)-AMP. GTP + IMP + L-Aspartate <=> GDP + Orthophosphate + N6-(1,2-Dicarboxyethyl)-AMP (R01135, EC 6.3.4.4). Catalysed by adenylosuccinate synthase: Lferr_1564.
(2) N6-(1,2-Dicarboxyethyl)-AMP => AMP. N6-(1,2-Dicarboxyethyl)-AMP <=> Fumarate + AMP (R01083, EC 4.3.2.2). Catalysed by adenylosuccinate lyase: Lferr_1990.
(3) AMP => ADP. ATP + AMP <=> 2 ADP (R00127, EC 2.7.4.3). Catalysed by adenylate kinase: Lferr_0518.
(4) ADP => ATP. ATP + NDP <=> ADP + Nucleoside triphosphate (R00331, EC 2.7.4.6). Catalysed by nucleoside-diphosphate kinase: Lferr_1601.

[Lipoic acid biosynthesis, plants and bacteria, octanoyl-ACP => dihydrolipoyl-E2/H (module M00881, complete in this genome)]
(1) Octanoyl-[acp] => [Lipoyl-carrier protein E2]-N6-octanoyl-L-lysine. Octanoyl-[acp] + Lipoyl-carrier protein E2 <=> [Lipoyl-carrier protein E2]-N6-octanoyl-L-lysine + Acyl-carrier protein (R12427, EC 2.3.1.181). Catalysed by lipoyl(octanoyl) transferase: Lferr_2199.
(2) [Lipoyl-carrier protein E2]-N6-octanoyl-L-lysine => Enzyme N6-(dihydrolipoyl)lysine. [Lipoyl-carrier protein E2]-N6-octanoyl-L-lysine + [Fe-S] cluster scaffold protein carrying a [4Fe-4S]2+ cluster + 2 S-Adenosyl-L-methionine + 2 Reduced [2Fe-2S] ferredoxin + 8 H+ <=> Enzyme N6-(dihydrolipoyl)lysine + [Fe-S] cluster scaffold protein + 2 Hydrogen sulfide + 4 Fe2+ + 2 L-Methionine + 2 5'-Deoxyadenosine + 2 Oxidized [2Fe-2S] ferredoxin (R12423, EC 2.8.1.8). Catalysed by lipoyl synthase: Lferr_2200.
(3) From the substrate of step 1: Octanoyl-[acp] => [Glycine cleavage system H]-N6-octanoyl-L-lysine. Octanoyl-[acp] + Glycine cleavage system H <=> [Glycine cleavage system H]-N6-octanoyl-L-lysine + Acyl-carrier protein (R12428, EC 2.3.1.181). Catalysed by lipoyl(octanoyl) transferase: Lferr_2199.
(4) [Glycine cleavage system H]-N6-octanoyl-L-lysine => Dihydrolipoylprotein. [Glycine cleavage system H]-N6-octanoyl-L-lysine + [Fe-S] cluster scaffold protein carrying a [4Fe-4S]2+ cluster + 2 S-Adenosyl-L-methionine + 2 Reduced [2Fe-2S] ferredoxin + 8 H+ <=> Dihydrolipoylprotein + [Fe-S] cluster scaffold protein + 2 Hydrogen sulfide + 4 Fe2+ + 2 L-Methionine + 2 5'-Deoxyadenosine + 2 Oxidized [2Fe-2S] ferredoxin (R12424, EC 2.8.1.8). Catalysed by lipoyl synthase: Lferr_2200.

[Glutathione biosynthesis, glutamate => glutathione (module M00118, complete in this genome)]
(1) L-Glutamate => gamma-L-Glutamyl-L-cysteine. ATP + L-Glutamate + L-Cysteine <=> ADP + Orthophosphate + gamma-L-Glutamyl-L-cysteine (R00894, EC 6.3.2.2). Catalysed by glutamate---cysteine ligase: Lferr_2671.
(2) gamma-L-Glutamyl-L-cysteine => Glutathione. ATP + gamma-L-Glutamyl-L-cysteine + Glycine <=> ADP + Orthophosphate + Glutathione (R00497, EC 6.3.2.3). Catalysed by glutathione synthase: Lferr_2670.

[Heme biosynthesis, plants and bacteria, glutamate => heme (module M00121, partly present)]
(1) L-Glutamate => L-Glutamyl-tRNA(Glu). tRNA(Glu) + L-Glutamate + ATP <=> L-Glutamyl-tRNA(Glu) + Diphosphate + AMP (R05578, EC 6.1.1.17, 6.1.1.24). Catalysed by glutamyl-tRNA synthetase: Lferr_0584; nondiscriminating glutamyl-tRNA synthetase: Lferr_1876.
(2) L-Glutamyl-tRNA(Glu) => (S)-4-Amino-5-oxopentanoate. L-Glutamyl-tRNA(Glu) + NADPH + H+ <=> (S)-4-Amino-5-oxopentanoate + tRNA(Glu) + NADP+ (R04109, EC 1.2.1.70). Catalysed by glutamyl-tRNA reductase: Lferr_2381.
(3) (S)-4-Amino-5-oxopentanoate => 5-Aminolevulinate. 5-Aminolevulinate <=> (S)-4-Amino-5-oxopentanoate (R02272, EC 5.4.3.8). Catalysed by glutamate-1-semialdehyde 2,1-aminomutase: Lferr_2901.
(4) 5-Aminolevulinate => Porphobilinogen. 2 5-Aminolevulinate <=> Porphobilinogen + 2 H2O (R00036, EC 4.2.1.24). Catalysed by porphobilinogen synthase: Lferr_2896.
(5) Porphobilinogen => Hydroxymethylbilane. 4 Porphobilinogen + H2O <=> Hydroxymethylbilane + 4 Ammonia (R00084, EC 2.5.1.61). Catalysed by hydroxymethylbilane synthase: Lferr_2898.
(6) Hydroxymethylbilane => Uroporphyrinogen III. Reaction R03165. No gene is listed for this step.
(7) Uroporphyrinogen III => Coproporphyrinogen III. Uroporphyrinogen III <=> Coproporphyrinogen III + 4 CO2 (R03197, EC 4.1.1.37). Catalysed by uroporphyrinogen decarboxylase: Lferr_0876.
(8) Coproporphyrinogen III => Protoporphyrinogen IX. Coproporphyrinogen III + Oxygen <=> Protoporphyrinogen IX + 2 CO2 + 2 H2O (R03220, EC 1.3.3.3). Catalysed by coproporphyrinogen III oxidase: Lferr_1910. Alternatively: Coproporphyrinogen III + 2 S-Adenosyl-L-methionine <=> Protoporphyrinogen IX + 2 CO2 + 2 L-Methionine + 2 5'-Deoxyadenosine (R06895, EC 1.3.98.3). Catalysed by oxygen-independent coproporphyrinogen III oxidase: Lferr_0305.
(9) Protoporphyrinogen IX => Protoporphyrin. Protoporphyrinogen IX + 3 Oxygen <=> Protoporphyrin + 3 Hydrogen peroxide (R03222, EC 1.3.3.4). Catalysed by protoporphyrinogen/coproporphyrinogen III oxidase: Lferr_0152, Lferr_0724.
(10) Protoporphyrin => Heme. Protoporphyrin + Fe2+ <=> Heme + 2 H+ (R00310, EC 4.98.1.1). Catalysed by protoporphyrin/coproporphyrin ferrochelatase: Lferr_0358.

[Riboflavin biosynthesis, plants and bacteria, GTP => riboflavin/FMN/FAD (module M00125, partly present)]
(1) GTP => 2,5-Diamino-6-(5-phospho-D-ribosylamino)pyrimidin-4(3H)-one. GTP + 4 H2O <=> Formate + 2,5-Diamino-6-(5-phospho-D-ribosylamino)pyrimidin-4(3H)-one + 2 Orthophosphate (R00425, EC 3.5.4.25). Catalysed by 3,4-dihydroxy 2-butanone 4-phosphate synthase / GTP cyclohydrolase II: Lferr_0475.
(2) 2,5-Diamino-6-(5-phospho-D-ribosylamino)pyrimidin-4(3H)-one => 5-Amino-6-(5'-phosphoribosylamino)uracil. 2,5-Diamino-6-(5-phospho-D-ribosylamino)pyrimidin-4(3H)-one + H2O <=> 5-Amino-6-(5'-phosphoribosylamino)uracil + Ammonia (R03459, EC 3.5.4.26). Catalysed by diaminohydroxyphosphoribosylaminopyrimidine deaminase / 5-amino-6-(5-phosphoribosylamino)uracil reductase: Lferr_0473.
(3) 5-Amino-6-(5'-phosphoribosylamino)uracil => 5-Amino-6-(5'-phospho-D-ribitylamino)uracil. 5-Amino-6-(5'-phospho-D-ribitylamino)uracil + NADP+ <=> 5-Amino-6-(5'-phosphoribosylamino)uracil + NADPH + H+ (R03458, EC 1.1.1.193). Catalysed by diaminohydroxyphosphoribosylaminopyrimidine deaminase / 5-amino-6-(5-phosphoribosylamino)uracil reductase: Lferr_0473.
(4) 5-Amino-6-(5'-phospho-D-ribitylamino)uracil => 5-Amino-6-(1-D-ribitylamino)uracil. Reaction R07280. No gene is listed for this step.
(5) New starting compound: D-Ribulose 5-phosphate => L-3,4-Dihydroxybutan-2-one 4-phosphate. D-Ribulose 5-phosphate <=> L-3,4-Dihydroxybutan-2-one 4-phosphate + Formate (R07281, EC 4.1.99.12). Catalysed by 3,4-dihydroxy 2-butanone 4-phosphate synthase: Lferr_1663; 3,4-dihydroxy 2-butanone 4-phosphate synthase / GTP cyclohydrolase II: Lferr_0475.
(6) 5-Amino-6-(1-D-ribitylamino)uracil + L-3,4-Dihydroxybutan-2-one 4-phosphate => 6,7-Dimethyl-8-(D-ribityl)lumazine. 5-Amino-6-(1-D-ribitylamino)uracil + L-3,4-Dihydroxybutan-2-one 4-phosphate <=> 6,7-Dimethyl-8-(D-ribityl)lumazine + 2 H2O + Orthophosphate (R04457, EC 2.5.1.78). Catalysed by 6,7-dimethyl-8-ribityllumazine synthase: Lferr_0476.
(7) 6,7-Dimethyl-8-(D-ribityl)lumazine => Riboflavin. 2 6,7-Dimethyl-8-(D-ribityl)lumazine <=> Riboflavin + 5-Amino-6-(1-D-ribitylamino)uracil (R00066, EC 2.5.1.9). Catalysed by riboflavin synthase: Lferr_0474.
(8) Riboflavin => FMN. ATP + Riboflavin <=> ADP + FMN (R00549, EC 2.7.1.26). Catalysed by riboflavin kinase / FMN adenylyltransferase: Lferr_0712.
(9) FMN => FAD. ATP + FMN <=> Diphosphate + FAD (R00161, EC 2.7.7.2). Catalysed by riboflavin kinase / FMN adenylyltransferase: Lferr_0712.

[Heme biosynthesis, bacteria, glutamyl-tRNA => coproporphyrin III => heme (module M00926, partly present)]
(1) L-Glutamyl-tRNA(Glu) => (S)-4-Amino-5-oxopentanoate. Reaction R04109 (Lferr_2381), as in step 2 of module M00121.
(2) (S)-4-Amino-5-oxopentanoate => 5-Aminolevulinate. Reaction R02272 (Lferr_2901), as in step 3 of module M00121.
(3) 5-Aminolevulinate => Porphobilinogen. Reaction R00036 (Lferr_2896), as in step 4 of module M00121.
(4) Porphobilinogen => Hydroxymethylbilane. Reaction R00084 (Lferr_2898), as in step 5 of module M00121.
(5) Hydroxymethylbilane => Uroporphyrinogen III. Reaction R03165. No gene is listed for this step.
(6) Uroporphyrinogen III => Coproporphyrinogen III. Reaction R03197 (Lferr_0876), as in step 7 of module M00121.
(7) Coproporphyrinogen III => Coproporphyrin III. Coproporphyrinogen III + 3 Oxygen <=> Coproporphyrin III + 3 Hydrogen peroxide (R04178, EC 1.3.3.15). Catalysed by protoporphyrinogen/coproporphyrinogen III oxidase: Lferr_0152, Lferr_0724.
(8) Coproporphyrin III => Fe-coproporphyrin III. Fe-coproporphyrin III + 2 H+ <=> Coproporphyrin III + Fe2+ (R11329, EC 4.99.1.9). Catalysed by protoporphyrin/coproporphyrin ferrochelatase: Lferr_0358.
(9) Fe-coproporphyrin III => Heme. Reaction R11522. No gene is listed for this step.

[De novo pyrimidine biosynthesis, glutamine (+ PRPP) => UMP (module M00051, partly present)]
(1) L-Glutamine => Carbamoyl phosphate. 2 ATP + L-Glutamine + HCO3- + H2O <=> 2 ADP + Orthophosphate + L-Glutamate + Carbamoyl phosphate (R00575, EC 6.3.5.5). Catalysed by carbamoyl-phosphate synthase large subunit: Lferr_0789; carbamoyl-phosphate synthase small subunit: Lferr_0790.
(2) Carbamoyl phosphate => N-Carbamoyl-L-aspartate. Carbamoyl phosphate + L-Aspartate <=> Orthophosphate + N-Carbamoyl-L-aspartate (R01397, EC 2.1.3.2). Catalysed by aspartate carbamoyltransferase catalytic subunit: Lferr_2666.
(3) N-Carbamoyl-L-aspartate => (S)-Dihydroorotate. (S)-Dihydroorotate + H2O <=> N-Carbamoyl-L-aspartate (R01993, EC 3.5.2.3). Catalysed by dihydroorotase: Lferr_1180, Lferr_1369, Lferr_2665.
(4) (S)-Dihydroorotate => Orotate. (S)-Dihydroorotate + Quinone <=> Orotate + Hydroquinone (R01868, EC 1.3.5.2). Catalysed by dihydroorotate dehydrogenase: Lferr_1911.
(5) Orotate + 5-Phospho-alpha-D-ribose 1-diphosphate => Orotidine 5'-phosphate. Orotidine 5'-phosphate + Diphosphate <=> Orotate + 5-Phospho-alpha-D-ribose 1-diphosphate (R01870, EC 2.4.2.10). Catalysed by orotate phosphoribosyltransferase: Lferr_1029.
(6) Orotidine 5'-phosphate => UMP. Orotidine 5'-phosphate <=> UMP + CO2 (R00965, EC 4.1.1.23). Catalysed by orotidine-5'-phosphate decarboxylase: Lferr_1028.

[Thiamine biosynthesis, prokaryotes, AIR (+ DXP/glycine) => TMP/TPP (module M00895, partly present)]
(1) Sulfur-carrier protein => Adenylyl-[sulfur-carrier protein]. Reaction R07459. No gene is listed for this step.
(2) Adenylyl-[sulfur-carrier protein] => Thiocarboxy-[sulfur-carrier protein]. Reaction R07461. No gene is listed for this step.
(3) New starting compound: Glycine => Iminoglycine. Glycine + Oxygen <=> Iminoglycine + Hydrogen peroxide (R07463, EC 1.4.3.19). Catalysed by glycine oxidase: Lferr_1624.
(4) 1-Deoxy-D-xylulose 5-phosphate + Iminoglycine + Thiocarboxy-[sulfur-carrier protein] => 2-[(2R,5Z)-2-Carboxy-4-methylthiazol-5(2H)-ylidene]ethyl phosphate. 1-Deoxy-D-xylulose 5-phosphate + Iminoglycine + Thiocarboxy-[sulfur-carrier protein] <=> 2-[(2R,5Z)-2-Carboxy-4-methylthiazol-5(2H)-ylidene]ethyl phosphate + Sulfur-carrier protein + 2 H2O (R10247, EC 2.8.1.10). Catalysed by thiazole synthase: Lferr_0793.
(5) 2-[(2R,5Z)-2-Carboxy-4-methylthiazol-5(2H)-ylidene]ethyl phosphate => 2-(2-Carboxy-4-methylthiazol-5-yl)ethyl phosphate. Reaction R09977. No gene is listed for this step.
(6) New starting compound: Aminoimidazole ribotide => 4-Amino-2-methyl-5-(phosphooxymethyl)pyrimidine. Aminoimidazole ribotide + S-Adenosyl-L-methionine <=> 4-Amino-2-methyl-5-(phosphooxymethyl)pyrimidine + 5'-Deoxyadenosine + L-Methionine + Formate + CO (R03472, EC 4.1.99.17). Catalysed by phosphomethylpyrimidine synthase: Lferr_1064.
(7) 4-Amino-2-methyl-5-(phosphooxymethyl)pyrimidine => 4-Amino-5-hydroxymethyl-2-methylpyrimidine diphosphate. ATP + 4-Amino-2-methyl-5-(phosphooxymethyl)pyrimidine <=> ADP + 4-Amino-5-hydroxymethyl-2-methylpyrimidine diphosphate (R04509, EC 2.7.4.7). Catalysed by hydroxymethylpyrimidine/phosphomethylpyrimidine kinase: Lferr_2903.
(8) 4-Amino-5-hydroxymethyl-2-methylpyrimidine diphosphate + 2-(2-Carboxy-4-methylthiazol-5-yl)ethyl phosphate => Thiamin monophosphate. 4-Amino-5-hydroxymethyl-2-methylpyrimidine diphosphate + 2-(2-Carboxy-4-methylthiazol-5-yl)ethyl phosphate <=> Thiamin monophosphate + Diphosphate + CO2 (R10712, EC 2.5.1.3). Catalysed by thiamine-phosphate pyrophosphorylase: Lferr_2902.
(9) Thiamin monophosphate => Thiamin diphosphate. ATP + Thiamin monophosphate <=> ADP + Thiamin diphosphate (R00617, EC 2.7.4.16). Catalysed by thiamine-monophosphate kinase: Lferr_1047.

[Pyridoxal phosphate biosynthesis, erythrose-4P => pyridoxal-P (module M00124, partly present)]
(1) D-Erythrose 4-phosphate <=> 4-Phospho-D-erythronate. Reaction R01825. No gene is listed for this step.
(2) 4-Phospho-D-erythronate <=> 2-Oxo-3-hydroxy-4-phosphobutanoate. Reaction R04210. No gene is listed for this step.
(3) 2-Oxo-3-hydroxy-4-phosphobutanoate <=> O-Phospho-4-hydroxy-L-threonine. O-Phospho-4-hydroxy-L-threonine + 2-Oxoglutarate <=> 2-Oxo-3-hydroxy-4-phosphobutanoate + L-Glutamate (R05085, EC 2.6.1.52). Catalysed by phosphoserine aminotransferase: Lferr_1017.
(4) O-Phospho-4-hydroxy-L-threonine => 2-Amino-3-oxo-4-phosphonooxybutyrate. O-Phospho-4-hydroxy-L-threonine + NAD+ <=> 2-Amino-3-oxo-4-phosphonooxybutyrate + NADH + H+ (R05681, EC 1.1.1.262). Catalysed by 4-hydroxythreonine-4-phosphate dehydrogenase: Lferr_0344.
(5) 2-Amino-3-oxo-4-phosphonooxybutyrate => 3-Amino-2-oxopropyl phosphate. 2-Amino-3-oxo-4-phosphonooxybutyrate <=> 3-Amino-2-oxopropyl phosphate + CO2 (R07406, EC 1.1.1.262). Catalysed by 4-hydroxythreonine-4-phosphate dehydrogenase: Lferr_0344.
(6) 3-Amino-2-oxopropyl phosphate => Pyridoxine phosphate. 3-Amino-2-oxopropyl phosphate + 1-Deoxy-D-xylulose 5-phosphate <=> Pyridoxine phosphate + Orthophosphate + 2 H2O (R05838, EC 2.6.99.2). Catalysed by pyridoxine 5-phosphate synthase: Lferr_1124.
(7) Pyridoxine phosphate => Pyridoxal phosphate. Pyridoxine phosphate + Oxygen <=> Hydrogen peroxide + Pyridoxal phosphate (R00278, EC 1.4.3.5). Catalysed by pyridoxamine 5'-phosphate oxidase: Lferr_0778.

[Pantothenate biosynthesis, valine/L-aspartate => pantothenate (module M00119, partly present)]
(1) L-Valine <=> 3-Methyl-2-oxobutanoic acid. L-Valine + 2-Oxoglutarate <=> 3-Methyl-2-oxobutanoic acid + L-Glutamate (R01214, EC 2.6.1.42). Catalysed by branched-chain amino acid aminotransferase: Lferr_0703.
(2) 3-Methyl-2-oxobutanoic acid => 2-Dehydropantoate. 5,10-Methylenetetrahydrofolate + 3-Methyl-2-oxobutanoic acid + H2O <=> Tetrahydrofolate + 2-Dehydropantoate (R01226, EC 2.1.2.11). Catalysed by 3-methyl-2-oxobutanoate hydroxymethyltransferase: Lferr_1447.
(3) 2-Dehydropantoate => (R)-Pantoate. Reaction R02472. No gene is listed for this step.
(4) New starting compound: L-Aspartate => beta-Alanine. L-Aspartate <=> beta-Alanine + CO2 (R00489, EC 4.1.1.11). Catalysed by aspartate 1-decarboxylase: Lferr_2688.
(5) (R)-Pantoate + beta-Alanine => Pantothenate. ATP + (R)-Pantoate + beta-Alanine <=> AMP + Diphosphate + Pantothenate (R02473, EC 6.3.2.1). Catalysed by pantoate--beta-alanine ligase: Lferr_1446.

[C1-unit interconversion, prokaryotes (module M00140, partly present)]
(1) Tetrahydrofolate => 5,10-Methylenetetrahydrofolate. 5,10-Methylenetetrahydrofolate + Glycine + H2O <=> Tetrahydrofolate + L-Serine (R00945, EC 2.1.2.1). Catalysed by glycine hydroxymethyltransferase: Lferr_0471.
(2) 5,10-Methylenetetrahydrofolate <=> 5,10-Methenyltetrahydrofolate. 5,10-Methylenetetrahydrofolate + NADP+ <=> 5,10-Methenyltetrahydrofolate + NADPH (R01220, EC 1.5.1.5). Catalysed by methylenetetrahydrofolate dehydrogenase (NADP+) / methenyltetrahydrofolate cyclohydrolase: Lferr_1552.
(3) 5,10-Methenyltetrahydrofolate <=> 10-Formyltetrahydrofolate. 5,10-Methenyltetrahydrofolate + H2O <=> 10-Formyltetrahydrofolate + H+ (R01655, EC 3.5.4.9). Catalysed by methylenetetrahydrofolate dehydrogenase (NADP+) / methenyltetrahydrofolate cyclohydrolase: Lferr_1552.
(4) 10-Formyltetrahydrofolate => Tetrahydrofolate. Reaction R00943. No gene is listed for this step.

[Further reactions]
  Uroporphyrinogen III => Precorrin 2. 2 S-Adenosyl-L-methionine + Uroporphyrinogen III <=> 2 S-Adenosyl-L-homocysteine + Precorrin 2 (R03194, EC 2.1.1.107). Catalysed by uroporphyrin-III C-methyltransferase: Lferr_2725.
  Sirohydrochlorin => Cobalt-sirohydrochlorin. Sirohydrochlorin + Cobalt ion <=> Cobalt-sirohydrochlorin + 2 H+ (R05807, EC 4.99.1.3). Catalysed by sirohydrochlorin cobaltochelatase: Lferr_2726.
  Demethylmenaquinol => Menaquinol. Demethylmenaquinol + S-Adenosyl-L-methionine <=> Menaquinol + S-Adenosyl-L-homocysteine (R09736, EC 2.1.1.163). Catalysed by demethylmenaquinone methyltransferase / 2-methoxy-6-polyprenyl-1,4-benzoquinol methylase: Lferr_0466.
  7,8-Dihydroneopterin => 6-(Hydroxymethyl)-7,8-dihydropterin. 7,8-Dihydroneopterin <=> Glycolaldehyde + 6-(Hydroxymethyl)-7,8-dihydropterin (R03504, EC 4.1.2.25). Catalysed by 7,8-dihydroneopterin aldolase/epimerase/oxygenase: Lferr_0126.
  6-(Hydroxymethyl)-7,8-dihydropterin => Dihydropteroate. 6-(Hydroxymethyl)-7,8-dihydropterin + 4-Aminobenzoate <=> Dihydropteroate + H2O (R03066, EC 2.5.1.15). Catalysed by dihydropteroate synthase: Lferr_2261.
  6-Hydroxymethyl-7,8-dihydropterin diphosphate => Dihydropteroate. 6-Hydroxymethyl-7,8-dihydropterin diphosphate + 4-Aminobenzoate <=> Diphosphate + Dihydropteroate (R03067, EC 2.5.1.15). Catalysed by dihydropteroate synthase: Lferr_2261.
  Dihydropteroate => Dihydrofolate. ATP + Dihydropteroate + L-Glutamate <=> ADP + Orthophosphate + Dihydrofolate (R02237, EC 6.3.2.12, 6.3.2.17). Catalysed by dihydrofolate synthase / folylpolyglutamate synthase: Lferr_1724.
  D-Glucose 1-phosphate => UDP-glucose. UTP + D-Glucose 1-phosphate <=> Diphosphate + UDP-glucose (R00289, EC 2.7.7.9). Catalysed by UTP--glucose-1-phosphate uridylyltransferase: Lferr_0606.
  UDP-glucose => UDP-glucuronate. UDP-glucose + H2O + 2 NAD+ <=> UDP-glucuronate + 2 NADH + 2 H+ (R00286, EC 1.1.1.22). Catalysed by UDPglucose 6-dehydrogenase: Lferr_0769.
  8-Amino-7-(carboxyamino)nonanoate => Dethiobiotin. 8-Amino-7-(carboxyamino)nonanoate + ATP <=> Dethiobiotin + ADP + Orthophosphate (R12934, EC 6.3.3.3). Catalysed by dethiobiotin synthetase: Lferr_0422, Lferr_1373.
  Chorismate => 4-Amino-4-deoxychorismate. Chorismate + L-Glutamine <=> 4-Amino-4-deoxychorismate + L-Glutamate (R01716, EC 2.6.1.85). Catalysed by para-aminobenzoate synthetase component I: Lferr_0730.
  4-Amino-4-deoxychorismate => 4-Aminobenzoate. 4-Amino-4-deoxychorismate <=> 4-Aminobenzoate + Pyruvate (R05553, EC 4.1.3.38). Catalysed by 4-amino-4-deoxychorismate lyase: Lferr_1586.
  Phylloquinone => Phylloquinol. Phylloquinone + NADH + H+ <=> Phylloquinol + NAD+ (R03816, EC 1.6.5.2). Catalysed by NAD(P)H dehydrogenase (quinone): Lferr_0620, Lferr_2827.
  Heme => Heme O. Heme + H2O + trans,trans-Farnesyl diphosphate <=> Heme O + Diphosphate (R07411, EC 2.5.1.141). Catalysed by heme o synthase: Lferr_0785, Lferr_2741.
  GTP => 7,8-Dihydroneopterin 3'-triphosphate. GTP + H2O <=> 7,8-Dihydroneopterin 3'-triphosphate + Formate (R00424, EC 3.5.4.16). Catalysed by GTP cyclohydrolase IB: Lferr_1641.
  4-Methyl-5-(2-phosphooxyethyl)thiazole + 4-Amino-5-hydroxymethyl-2-methylpyrimidine diphosphate => Thiamin monophosphate. 4-Amino-5-hydroxymethyl-2-methylpyrimidine diphosphate + 4-Methyl-5-(2-phosphooxyethyl)thiazole <=> Diphosphate + Thiamin monophosphate (R03223, EC 2.5.1.3). Catalysed by thiamine-phosphate pyrophosphorylase: Lferr_2902.
  Menaquinone => Menaquinol. Menaquinone + H+ + NADH <=> Menaquinol + NAD+ (R02964, EC 1.6.5.2). Catalysed by NAD(P)H dehydrogenase (quinone): Lferr_0620, Lferr_2827.
  NAD+ => NADP+. ATP + NAD+ <=> ADP + NADP+ (R00104, EC 2.7.1.23). Catalysed by NAD+ kinase: Lferr_0612.
  Tetrahydrofolate <=> THF-L-glutamate. ATP + Tetrahydrofolate + L-Glutamate <=> ADP + Orthophosphate + THF-L-glutamate (R00942, EC 6.3.2.17). Catalysed by dihydrofolate synthase / folylpolyglutamate synthase: Lferr_1724.
  UDP-glucuronate <=> UDP-D-galacturonate (R01385, EC 5.1.3.6). Catalysed by UDP-glucuronate 4-epimerase: Lferr_0760, Lferr_1634.
  4-Amino-5-hydroxymethyl-2-methylpyrimidine => 4-Amino-2-methyl-5-(phosphooxymethyl)pyrimidine. ATP + 4-Amino-5-hydroxymethyl-2-methylpyrimidine <=> ADP + 4-Amino-2-methyl-5-(phosphooxymethyl)pyrimidine (R03471, EC 2.7.1.49). Catalysed by hydroxymethylpyrimidine/phosphomethylpyrimidine kinase: Lferr_2903.
  Enzyme N6-(dihydrolipoyl)lysine <=> Enzyme N6-(lipoyl)lysine. Enzyme N6-(dihydrolipoyl)lysine + NAD+ <=> Enzyme N6-(lipoyl)lysine + NADH + H+ (R07618, EC 1.8.1.4). Catalysed by dihydrolipoyl dehydrogenase: Lferr_1074, Lferr_1567, Lferr_2674.
  L-Methionine => S-Adenosyl-L-methionine. Orthophosphate + Diphosphate + S-Adenosyl-L-methionine <=> ATP + L-Methionine + H2O (R00177, EC 2.5.1.6). Catalysed by S-adenosylmethionine synthetase: Lferr_0690.
  Biopterin => Tetrahydrobiopterin. Tetrahydrobiopterin + 2 NADP+ <=> Biopterin + 2 NADPH + 2 H+ (R01812, EC 1.5.1.33). Catalysed by pteridine reductase: Lferr_0300.
  L-Cysteine => [Enzyme]-S-sulfanylcysteine. [Enzyme]-cysteine + L-Cysteine <=> [Enzyme]-S-sulfanylcysteine + L-Alanine (R07460, EC 2.8.1.7). Catalysed by cysteine desulfurase: Lferr_0188, Lferr_0822, Lferr_1225, Lferr_1253.
  Octanoic acid => [Lipoyl-carrier protein E2]-N6-octanoyl-L-lysine. ATP + Octanoic acid + Lipoyl-carrier protein E2 <=> [Lipoyl-carrier protein E2]-N6-octanoyl-L-lysine + AMP + Diphosphate (R12429, EC 6.3.1.20). Catalysed by lipoate---protein ligase: Lferr_2173, Lferr_2343.
  Biopterin => 7,8-Dihydrobiopterin. 7,8-Dihydrobiopterin + NADP+ <=> Biopterin + NADPH + H+ (R12644, EC 1.5.1.33). Catalysed by pteridine reductase: Lferr_0300.
  7,8-Dihydrobiopterin => Tetrahydrobiopterin. Tetrahydrobiopterin + NADP+ <=> 7,8-Dihydrobiopterin + NADPH + H+ (R11765, EC 1.5.1.33). Catalysed by pteridine reductase: Lferr_0300.
  THF-polyglutamate <=> THF-polyglutamate. ATP + THF-polyglutamate(n) + L-Glutamate <=> ADP + Orthophosphate + THF-polyglutamate(n+1) (R04241, EC 6.3.2.17). Catalysed by dihydrofolate synthase / folylpolyglutamate synthase: Lferr_1724.

[Other genes on the map]
  Lferr_1449: 2-amino-4-hydroxy-6-hydroxymethyldihydropteridine pyrophosphokinase [K00950; EC 2.7.6.3]
  Lferr_2346: Putative lipid carrier protein-like protein [K24843]

[Modules complete in this genome]
  Adenine ribonucleotide biosynthesis, IMP => ADP,ATP (M00049)
  Pyrimidine ribonucleotide biosynthesis, UMP => UDP/UTP,CDP/CTP (M00052)
  NAD biosynthesis, aspartate => quinolinate => NAD (M00115)
  Ubiquinone biosynthesis, prokaryotes, chorismate (+ polyprenyl-PP) => ubiquinol (M00117)
  Glutathione biosynthesis, glutamate => glutathione (M00118)
  Coenzyme A biosynthesis, pantothenate => CoA (M00120)
  Biotin biosynthesis, pimeloyl-ACP/CoA => biotin (M00123)
  Pimeloyl-ACP biosynthesis, BioC-BioH pathway, malonyl-ACP => pimeloyl-ACP (M00572)
  Lipoic acid biosynthesis, plants and bacteria, octanoyl-ACP => dihydrolipoyl-E2/H (M00881)
  Molybdenum cofactor biosynthesis, GTP => molybdenum cofactor (M00880)
  Ubiquinone biosynthesis, O2-independent, prokaryotes, chorismate (+ polyprenyl-PP) => ubiquinol (M00989)
